Exchange and demand reactions in Escherichia coli str. K-12 substr. MG1655
Subsystem of iML1515_old (hongzhonglu/AlphaGEM), a genome-scale metabolic model of Escherichia coli str. K-12 substr. MG1655. It holds 344 reactions.

Boundary reactions, extracellular space, leaves the system: N-Acetyl-D-glucosamine; cellobiose; Choline; Adenine; 4-Aminobutanoate; Acetate; 2-Oxoglutarate; L-Alanine; L-Arginine; L-Aspartate; Cytidine; Deoxycytidine; Fumarate; L-Glutamate; Guanine; L-Methionine; metsox__S__L; L-Carnitine; D-Gluconate; L-Glutamine; Glycerol; D-Mannose; D-Ribose; D-Sorbitol; Uracil; L-Valine; Xanthine; Hypoxanthine; L-Isoleucine; L-Lactate; L-Leucine; Nitrate; Ornithine; L-Proline; Pyruvate; Succinate; Thymidine; L-Tyrosine; Biotin; Putrescine; Spermidine; Thymine; Xanthosine; Allantoin; Deoxyguanosine; L-Arabinose; D-Fructose; D-Galactose; D-Xylose; Deoxyuridine; Formate; Glycine; H2; L-Lysine; L-Serine; Thiamin; L-Tryptophan; Deoxyinosine; FMN; Oxidized glutathione; Acetaldehyde; Melibiose; Sucrose; Trehalose; Trimethylamine N-oxide; meso-2,6-Diaminoheptanedioate; N-Acetylneuraminate; AMP; Dihydroxyacetone; L-Fucose; D-Glyceraldehyde; L-Rhamnose; tetradecanoate (n-C14:0); Glycolate; D-Glucose 6-phosphate; 2-Dehydro-3-deoxy-D-gluconate; D-Galactarate; L-Idonate; Indole; 3-hydroxycinnamic acid; N-Acetyl-D-mannosamine; D-Galacturonate; Butyrate (n-C4:0); Cob(I)alamin; gamma-butyrobetaine; trimethylamine; Maltotriose; Hexadecenoate (n-C16:1); NMN; Urea; D-Fructose 6-phosphate; D-Lactate; tetradecenoate (n-C14:1); Hydrogen sulfide; Reduced glutathione; D-Methionine; L-tartrate; Taurine; Maltopentaose; D-Glucuronate; S-Methyl-L-methionine; Acetoacetate; Adenosine; Inosine; Glycerol 3-phosphate; Lactose; Nicotinate; octadecanoate (n-C18:0); dad__2; D-Serine; D-Glucosamine 6-phosphate; 1,5-Diaminopentane; octadecenoate (n-C18:1); Cyanate; D-Galactonate; Glycine betaine; Sulfite; L-Ascorbate; ala__B; Agmatine; myo-Inositol hexakisphosphate; Phosphonate; Hexanoate (n-C6:0); L-Lyxose; N-Acetylmuramate; Decanoate (n-C10:0); D-Allose; octanoate (n-C8:0); L-Xylulose; GDP; GTP; D-Fructuronate; methane; Flavin adenine dinucleotide oxidized; Fe(III)dicitrate; Fe(III)hydroxamate; Ferrichrome; Fe-enterobactin; ferroxamine; Cobinamide; arbtn__fe3; coprogen; Adenosylcobalamin; Propionate (n-C3:0); Nitric oxide; Methanol; Protoheme; D-Malate; methanesulfonate; 2',3'-Cyclic AMP.
Boundary reactions, extracellular space, leaves the system: 2',3'-Cyclic GMP; 2',3'-Cyclic UMP; 3'-AMP; 3'-GMP; 3'-UMP; cold adapted KDO(2)-lipid (A); (R)-Glycerate; (enterobacterial common antigen)x4 core oligosaccharide lipid A; Hg2+; sulfoacetate; butanesulfonate; ethanesulfonate; Tyramine; IMP; Cadmium; fe3hox__un; 2,3-diaminopropionate; Enterochelin; fecrm__un; Cys-Gly; N,N'-diacetylchitobiose; GMP; Hydrogen peroxide; UMP; Pyridoxamine; Ethanolamine; fructoselysine; phosphoethanolamine KDO(2)-lipid (A); core oligosaccharide lipid A; 4-Amino-4-deoxy-L-arabinose modified core oligosaccharide lipid A; hepta-acylated core oligosaccharide lipid A (E. coli); (O16 antigen)x4 core oligosaccharide lipid A; D-Alanine; Hexadecanoate (n-C16:0); D-Glucarate; D-Mannitol; L-Asparagine; L-Malate; Nitrite; Dodecanoate (n-C12:0); alpha-D-Ribose 5-phosphate; Glycerol 2-phosphate; Maltose; (R)-Pantothenate; Citrate; D-Glucosamine; myo-Inositol; L-Phenylalanine; L-Threonine; Uridine; hepta-acylated KDO(2)-lipid (A); CMP; Maltohexaose; Cytosine; Ethanol; L-Histidine; Dimethyl sulfoxide; (S)-Propane-1,2-diol; Phenylpropanoate; N-Acetyl-D-glucosamine 1-phosphate; Galactitol; D-Glucuronate 1-phosphate; L-Threonine O-3-phosphate; Pyridoxine; L-Cysteine; Guanosine; Orotate; gal__bD; dUMP; Superoxide anion; alpha-D-Galactose 1-phosphate; dCMP; 2',3'-Cyclic CMP; 3'-cmp; Shikimate; silver; D-Cysteine; O-Acetyl-L-serine; Cu+; aerobactin minus Fe3; Dopamine; L-Homoserine; L-alanine-D-glutamate-meso-2,6-diaminoheptanedioate-D-alanine; L-alanine-D-glutamate-meso-2,6-diaminoheptanedioate; N-Acetyl-D-glucosamine(anhydrous)N-Acetylmuramic acid; Formaldehyde; sn-Glycero-3-phosphoethanolamine; Phenylacetaldehyde; N-Acetyl-D-galactosamine; sulfur dioxide; Dimethyl sulfide; N-Acetyl-D-galactosamine 1-phosphate; Hydrogen cyanide; Phosphotyrosine; UDP-N-acetyl-D-glucosamine; UDP-N-acetyl-D-galactosamine; UDPglucose; UDPgalactose; UDP-D-glucuronate; 1,4-alpha-D-glucan; O-Phospho-L-serine; arsenite; Thiocyanate; ferric 2,3-dihydroxybenzoylserine; feoxam__un; sn-Glycero-3-phosphocholine; Glycerophosphoglycerol; sn-Glycero-3-phospho-1-inositol; Glycerophosphoserine; Phenethylamine; 3,4-Dihydroxyphenylacetaldehyde; Xanthosine 5'-phosphate; dAMP; dIMP; Isethionic acid; dGMP; 4-Hydroxyphenylacetaldehyde; 2(alpha-D-Mannosyl)-D-glycerate; metsox__R__L; 3-(3-hydroxy-phenyl)propionate; D-Mannose 6-phosphate; Thiosulfate; Nitrous oxide; Maltotetraose; Lipoate; Pyridoxal; D-Glucose 1-phosphate; KDO(2)-lipid (A); KDO(2)-lipid IV(A); D-Alanyl-D-alanine; dTMP; L-Prolinylglycine; (R)-Propane-1,2-diol; Urate; cpgn__un; D-tartrate; D-Carnitine; psicoselysine; L-Galactonate; 5-Dehydro-D-gluconate; Propanal; L-alanine-D-glutamate; L-alanine-L-glutamate; tetracycline; minocycline; core oligosaccharide lipid A diphosphate; doxorubicin; fusidic acid; Chloramphenicol; novobiocin.
Boundary reactions, extracellular space, leaves the system: rifampin; Quinate; 3-Hydroxypropanoate; 5-Methylthio-D-ribose; Arbutin; D-Xylonate; (2R,4S)-2-methyl-2,3,3,4-tetrahydroxytetrahydrofuran; 2,3-Dihydroxypropane-1-sulfonate; cesium ion; methylphosphonic acid; sulphoquinovose; 4-aminobenzoyl-glutamate; 1-O-methyl-Beta-D-glucuronate; 2-Deoxy-D-glucose.
Boundary reactions, extracellular space, both ways: Phosphate; H+; Fe3+; Mn2+; CO2; Fe2+; D-Glucose; Zinc; magnesium; Calcium; nickel; Cu2+; Co2+; Selenate; H2O; Ammonium; Molybdate; Sulfate; potassium; Sodium; O2; Chloride; tungstate; selenite.
Boundary reactions, cytosol, leaves the system: S-Adenosyl-4-methylthio-2-oxobutanoate; Oxamate; 5'-deoxyribose; Aminoacetaldehyde; p-Cresol; (2R,4S)-2-methyl-2,3,3,4-tetrahydroxytetrahydrofuran.